One subsystem of GCA_013304445.1 (dienerlab/2026_strain_course), a genome-scale metabolic model of an organism or community that the file does not name: 10 reactions and 5 genes.

1. 10-Formyltetrahydrofolate:L-glutamate ligase (ADP-forming), EC 6.3.2.12
   ATP + L-Glutamate + 10-Formyltetrahydrofolate => Phosphate + H+ + ADP + 10-Formyl-THF-L-glutamate  (cytosol)
   Genes: JAAITA010000003_1_76 or JAAITA010000015_1_39

2. 2-amino-4-hydroxy-6-hydroxymethyl-7,8-dihydropteridine:4-aminobenzoate 2-amino-4-hydroxydihydropteridine-6-methenyltransferase, EC 2.5.1.15
   ABEE + 6-hydroxymethyl dihydropterin => H2O + Dihydropteroate  (cytosol)
   Genes: JAAITA010000015_1_36

3. 7,8-dihydropteroate:L-glutamate ligase (ADP-forming), EC 6.3.2.12
   ATP + L-Glutamate + Dihydropteroate => Phosphate + H+ + ADP + Dihydrofolate  (cytosol)
   Genes: JAAITA010000003_1_76 or JAAITA010000015_1_39

4. 5,6,7,8-Tetrahydrofolate:NAD+ oxidoreductase, EC 1.5.1.3
   NAD + Tetrahydrofolate <=> H+ + NADH + Dihydrofolate  (cytosol)
   Genes: JAAITA010000001_1_11 or JAAITA010000004_1_138

5. 5,6,7,8-Tetrahydrofolate:NADP+ oxidoreductase, EC 1.5.1.3
   NADP + Tetrahydrofolate <=> H+ + NADPH + Dihydrofolate  (cytosol)
   Genes: JAAITA010000001_1_11 or JAAITA010000004_1_138

6. Dihydrofolate:NAD+ oxidoreductase, EC 1.5.1.3
   NAD + Dihydrofolate <=> H+ + NADH + Folate  (cytosol)
   Genes: JAAITA010000001_1_11 or JAAITA010000004_1_138

7. Dihydrofolate:NADP+ oxidoreductase, EC 1.5.1.3
   H+ + NADPH + Folate => NADP + Dihydrofolate  (cytosol)
   Genes: JAAITA010000001_1_11 or JAAITA010000004_1_138

8. 5,6,7,8-tetrahydrofolate:NADP+ oxidoreductase, EC 1.5.1.3
   2 H+ + 2 NADPH + Folate => 2 NADP + Tetrahydrofolate  (cytosol)
   Genes: JAAITA010000001_1_11 or JAAITA010000004_1_138

9. 5,6,7,8-Tetrahydrofolate:NAD+ oxidoreductase, EC 1.5.1.3
   2 H+ + 2 NADH + Folate => 2 NAD + Tetrahydrofolate  (cytosol)
   Genes: JAAITA010000001_1_11 or JAAITA010000004_1_138

10. 2-amino-4-hydroxy-6-hydroxymethyl-7,8-dihydropteridine-diphosphate:4-aminobenzoate 2-amino-4-hydroxydihydropteridine-6-methenyltransferase, EC 2.5.1.15
   ABEE + 2-Amino-4-hydroxy-6-hydroxymethyl-7-8-dihydropteridinediphosphate => PPi + H+ + Dihydropteroate  (cytosol)
   Genes: JAAITA010000015_1_36

Genes: JAAITA010000001_1_11, JAAITA010000004_1_138, JAAITA010000003_1_76, JAAITA010000015_1_39, JAAITA010000015_1_36

Subsystem: tetrahydrofolate biosynthesis